Metabolic pathways - Arsenicicoccus sp. oral taxon 190 (part 4 of 7)
KEGG pathway ars01100
Organism: Arsenicicoccus sp. oral taxon 190 (Prokaryotes > Bacteria > Actinomycetota > Arsenicicoccus)
The steps and any description are KEGG's general ones. This genome's genes are matched to them by orthology.

Galactonate degradation, De Ley-Doudoroff pathway, galactonate => glycerate-3P (module M00552, partly present):
(3) 2-Dehydro-3-deoxy-6-phospho-D-galactonate <=> D-Glyceraldehyde 3-phosphate. 2-Dehydro-3-deoxy-6-phospho-D-galactonate <=> Pyruvate + D-Glyceraldehyde 3-phosphate (R01064, EC 4.1.2.21). Catalysed by 2-dehydro-3-deoxyphosphogalactonate aldolase: ADJ73_10330.
(4) D-Glyceraldehyde 3-phosphate <=> 3-Phospho-D-glyceroyl phosphate. Reaction R01061 (ADJ73_11645), as in step 6 of module M00001.
(5) 3-Phospho-D-glyceroyl phosphate <=> 3-Phospho-D-glycerate. Reaction R01512 (pgk), as in step 7 of module M00001.

Trehalose biosynthesis, D-glucose-1P => trehalose (module M00565, partly present):
(1) D-Glucose 1-phosphate <=> ADP-glucose. ATP + D-Glucose 1-phosphate <=> Diphosphate + ADP-glucose (R00948, EC 2.7.7.27). Catalysed by glucose-1-phosphate adenylyltransferase: ADJ73_12925.
(2) ADP-glucose <=> Amylose. Reaction R02421. No gene is listed for this step.
(3) Amylose <=> Starch. Reaction R02110. No gene is listed for this step.
(4) Starch <=> Maltodextrin. Starch + n H2O <=> (n+1) Maltodextrin (R11261, EC 3.2.1.68). Catalysed by isoamylase: ADJ73_15540.
(5) Maltodextrin <=> 1-alpha-D-[(1->4)-alpha-D-Glucosyl](n-1)-alpha-D-glucopyranoside (R01824, EC 5.4.99.15). Catalysed by (1->4)-alpha-D-glucan 1-alpha-D-glucosylmutase: ADJ73_01385.
(6) 1-alpha-D-[(1->4)-alpha-D-Glucosyl](n-1)-alpha-D-glucopyranoside <=> alpha,alpha-Trehalose. 1-alpha-D-[(1->4)-alpha-D-Glucosyl](n-1)-alpha-D-glucopyranoside + H2O <=> alpha,alpha-Trehalose + Maltodextrin (R11256, EC 3.2.1.141). Catalysed by maltooligosyltrehalose trehalohydrolase: ADJ73_01380.

Fatty acid biosynthesis, initiation (module M00082, partly present):
(1) Acetyl-CoA <=> Malonyl-CoA. ATP + Acetyl-CoA + HCO3- <=> ADP + Orthophosphate + Malonyl-CoA (R00742, EC 6.4.1.2). Catalysed by acetyl-CoA/propionyl-CoA/long-chain acyl-CoA carboxylase, biotin carboxylase, biotin carboxyl carrier protein: ADJ73_16100.
(2) Malonyl-CoA <=> Malonyl-[acyl-carrier protein]. Malonyl-CoA + Acyl-carrier protein <=> CoA + Malonyl-[acyl-carrier protein] (R01626, EC 2.3.1.39). Catalysed by [acyl-carrier-protein] S-malonyltransferase: ADJ73_14125.
(3) From the substrate of step 1: Acetyl-CoA <=> Acetyl-[acyl-carrier protein]. Reaction R01624. No gene is listed for this step.
(4) Acetyl-[acyl-carrier protein] + Malonyl-[acyl-carrier protein] <=> Acetoacetyl-[acp]. Acetyl-[acyl-carrier protein] + Malonyl-[acyl-carrier protein] <=> Acetoacetyl-[acp] + CO2 + Acyl-carrier protein (R04355, EC 2.3.1.179). Catalysed by 3-oxoacyl-[acyl-carrier-protein] synthase II: ADJ73_14140.
  Alternative to steps 3-4: Acetyl-CoA + Malonyl-[acyl-carrier protein] <=> Acetoacetyl-[acp]. Acetyl-CoA + Malonyl-[acyl-carrier protein] <=> Acetoacetyl-[acp] + CoA + CO2 (R10707, EC 2.3.1.180). Catalysed by 3-oxoacyl-[acyl-carrier-protein] synthase III: ADJ73_02290, ADJ73_14130.

Molybdenum cofactor biosynthesis, GTP => molybdenum cofactor (module M00880, partly present):
(1) GTP <=> (8S)-3',8-Cyclo-7,8-dihydroguanosine 5'-triphosphate. GTP + S-Adenosyl-L-methionine + Reduced acceptor <=> (8S)-3',8-Cyclo-7,8-dihydroguanosine 5'-triphosphate + 5'-Deoxyadenosine + L-Methionine + Acceptor (R09394, EC 4.1.99.22). Catalysed by GTP 3',8-cyclase: ADJ73_12975.
(2) (8S)-3',8-Cyclo-7,8-dihydroguanosine 5'-triphosphate <=> Precursor Z. (8S)-3',8-Cyclo-7,8-dihydroguanosine 5'-triphosphate + H2O <=> Precursor Z + Diphosphate (R11372, EC 4.6.1.17). Catalysed by cyclic pyranopterin monophosphate synthase: ADJ73_00750.
(3) Precursor Z <=> Molybdopterin. Precursor Z + 2 Thiocarboxy-[sulfur-carrier protein] <=> Molybdopterin + 2 Sulfur-carrier protein (R09395, EC 2.8.1.12). Catalysed by molybdopterin synthase catalytic subunit: ADJ73_08875.
(4) Molybdopterin <=> Adenylated molybdopterin. Reaction R09726. No gene is listed for this step.
(5) Adenylated molybdopterin <=> Molybdoenzyme molybdenum cofactor. Adenylated molybdopterin + Molybdate <=> Molybdoenzyme molybdenum cofactor + AMP + H2O (R09735, EC 2.10.1.1). Catalysed by molybdopterin molybdotransferase: ADJ73_00755.

Adenine ribonucleotide degradation, AMP => Urate (module M00958, partly present):
(1) AMP <=> IMP. Reaction R00181. No gene is listed for this step.
(2) IMP <=> Inosine. IMP + H2O <=> Inosine + Orthophosphate (R01126, EC 3.1.3.5). Catalysed by 5'-nucleotidase: ADJ73_09585; 5'-nucleotidase: ADJ73_06770.
(3) From the substrate of step 1: AMP <=> Adenosine. AMP + H2O <=> Adenosine + Orthophosphate (R00183, EC 3.1.3.5). Catalysed by 5'-nucleotidase: ADJ73_09585; 5'-nucleotidase: ADJ73_06770.
(4) Adenosine <=> Inosine. Adenosine + H2O <=> Inosine + Ammonia (R01560, EC 3.5.4.4). Catalysed by adenosine deaminase: ADJ73_07970, ADJ73_16175; purine-nucleoside/S-methyl-5'-thioadenosine phosphorylase / adenosine deaminase: ADJ73_10690.
(5) Inosine <=> Hypoxanthine. Inosine + Orthophosphate <=> Hypoxanthine + alpha-D-Ribose 1-phosphate (R01863, EC 2.4.2.1). Catalysed by purine-nucleoside phosphorylase: ADJ73_16125; purine-nucleoside/S-methyl-5'-thioadenosine phosphorylase / adenosine deaminase: ADJ73_10690.
(6) Hypoxanthine <=> Xanthine. Reaction R01768 or R01769. No gene is listed for this step.
(7) Xanthine <=> Urate. Reaction R02103 or R02107. No gene is listed for this step.

Galactofuranan biosynthesis, decaprenyl phosphate + UDP-GlcNAc (+ dTDP-Rha/UDP-Galf) => GL-5 (module M00888, partly present):
(1) Decaprenol phosphate + UDP-N-acetyl-D-glucosamine <=> GlcNAc-pyrophosphoryldecaprenol. UDP-N-acetyl-D-glucosamine + Decaprenol phosphate <=> UMP + GlcNAc-pyrophosphoryldecaprenol (R12075, EC 2.7.8.35). Catalysed by UDP-GlcNAc:undecaprenyl-phosphate/decaprenyl-phosphate GlcNAc-1-phosphate transferase: ADJ73_15800.
(2) GlcNAc-pyrophosphoryldecaprenol + dTDP-L-rhamnose <=> Rhamnosyl-N-acetyl-glucosaminyl-decaprenyl diphosphate. Reaction R12077. No gene is listed for this step.
(3) Rhamnosyl-N-acetyl-glucosaminyl-decaprenyl diphosphate + UDP-alpha-D-galactofuranose <=> Glycolipid 3. UDP-alpha-D-galactofuranose + Rhamnosyl-N-acetyl-glucosaminyl-decaprenyl diphosphate <=> UDP + Glycolipid 3 (R12078, EC 2.4.1.287). Catalysed by rhamnopyranosyl-N-acetylglucosaminyl-diphospho-decaprenol beta-1,3/1,4-galactofuranosyltransferase: ADJ73_15965.
(4) Glycolipid 3 <=> Glycolipid 4. UDP-alpha-D-galactofuranose + Glycolipid 3 <=> UDP + Glycolipid 4 (R12079, EC 2.4.1.287). Catalysed by rhamnopyranosyl-N-acetylglucosaminyl-diphospho-decaprenol beta-1,3/1,4-galactofuranosyltransferase: ADJ73_15965.
(5) Glycolipid 4 <=> Glycolipid 5. UDP-alpha-D-galactofuranose + Glycolipid 4 <=> UDP + Glycolipid 5 (R12080, EC 2.4.1.288). Catalysed by galactofuranosylgalactofuranosylrhamnosyl-N-acetylglucosaminyl-diphospho-decaprenol beta-1,5/1,6-galactofuranosyltransferase: ADJ73_15935.

Phenylalanine biosynthesis, chorismate => phenylpyruvate => phenylalanine (module M00024, partly present):
(1) Chorismate <=> Prephenate (R01715, EC 5.4.99.5). Catalysed by chorismate mutase: ADJ73_01765.
(2) Prephenate <=> Phenylpyruvate. Prephenate <=> Phenylpyruvate + H2O + CO2 (R01373, EC 4.2.1.51). Catalysed by prephenate dehydratase: ADJ73_03660.
(3) Phenylpyruvate <=> L-Phenylalanine. L-Phenylalanine + 2-Oxoglutarate <=> Phenylpyruvate + L-Glutamate (R00694, EC 2.6.1.1, 2.6.1.9). Catalysed by aspartate aminotransferase: ADJ73_02320; histidinol-phosphate aminotransferase: ADJ73_03290, ADJ73_10815.

GABA (gamma-Aminobutyrate) shunt (module M00027, partly present):
(1) L-Glutamate <=> 4-Aminobutanoate. Reaction R00261. No gene is listed for this step.
(2) 4-Aminobutanoate <=> Succinate semialdehyde. 4-Aminobutanoate + 2-Oxoglutarate <=> Succinate semialdehyde + L-Glutamate (R01648, EC 2.6.1.19). Catalysed by 4-aminobutyrate aminotransferase: ADJ73_04475.
(3) Succinate semialdehyde <=> Succinate. Succinate semialdehyde + NAD+ + H2O <=> Succinate + NADH + H+ (R00713, EC 1.2.1.16). Catalysed by succinate-semialdehyde dehydrogenase / glutarate-semialdehyde dehydrogenase: gabD2 (ADJ73_00210), ADJ73_04470. Alternatively: Succinate semialdehyde + NADP+ + H2O <=> Succinate + NADPH + H+ (R00714, EC 1.2.1.16, 1.2.1.79). Catalysed by succinate-semialdehyde dehydrogenase / glutarate-semialdehyde dehydrogenase: gabD2, ADJ73_04470.

Histidine degradation, histidine => N-formiminoglutamate => glutamate (module M00045, partly present):
(1) L-Histidine <=> Urocanate. L-Histidine <=> Urocanate + Ammonia (R01168, EC 4.3.1.3). Catalysed by histidine ammonia-lyase: ADJ73_06805.
(2) Urocanate <=> 4-Imidazolone-5-propanoate. 4-Imidazolone-5-propanoate <=> Urocanate + H2O (R02914, EC 4.2.1.49). Catalysed by urocanate hydratase: ADJ73_06825.
(3) 4-Imidazolone-5-propanoate <=> N-Formimino-L-glutamate. 4-Imidazolone-5-propanoate + H2O <=> N-Formimino-L-glutamate (R02288, EC 3.5.2.7). Catalysed by imidazolonepropionase: ADJ73_06895.
(4) N-Formimino-L-glutamate <=> N-Formyl-L-glutamate. Reaction R02286. No gene is listed for this step.
(5) N-Formyl-L-glutamate <=> L-Glutamate. Reaction R00525. No gene is listed for this step.

Isoleucine biosynthesis, pyruvate => 2-oxobutanoate (module M00535, partly present):
(1) Pyruvate <=> (R)-2-Methylmalate. Reaction R07399. No gene is listed for this step.
(2) (R)-2-Methylmalate <=> 2-Methylmaleate. (R)-2-Methylmalate <=> 2-Methylmaleate + H2O (R03896, EC 4.2.1.35). Catalysed by 3-isopropylmalate/(R)-2-methylmalate dehydratase large subunit: ADJ73_15170; 3-isopropylmalate/(R)-2-methylmalate dehydratase small subunit: ADJ73_15165.
(3) 2-Methylmaleate <=> D-erythro-3-Methylmalate. 2-Methylmaleate + H2O <=> D-erythro-3-Methylmalate (R03898, EC 4.2.1.35). Catalysed by 3-isopropylmalate/(R)-2-methylmalate dehydratase large subunit: ADJ73_15170; 3-isopropylmalate/(R)-2-methylmalate dehydratase small subunit: ADJ73_15165.
(4) D-erythro-3-Methylmalate <=> 2-Oxobutanoate. 2-Oxobutanoate + CO2 + NADH + H+ <=> D-erythro-3-Methylmalate + NAD+ (R00994, EC 1.1.1.85). Catalysed by 3-isopropylmalate dehydrogenase: ADJ73_15290.

Galactose degradation, Leloir pathway, galactose => alpha-D-glucose-1P (module M00632, partly present):
(1) D-Galactose <=> alpha-D-Galactose (R10619, EC 5.1.3.3). Catalysed by aldose 1-epimerase: ADJ73_00890.
(2) alpha-D-Galactose <=> alpha-D-Galactose 1-phosphate. ATP + alpha-D-Galactose <=> ADP + alpha-D-Galactose 1-phosphate (R01092, EC 2.7.1.6). Catalysed by galactokinase: ADJ73_16310.
(3) alpha-D-Galactose 1-phosphate + UDP-glucose <=> UDP-alpha-D-galactose + D-Glucose 1-phosphate. Reaction R00955. No gene is listed for this step.
(4) UDP-alpha-D-galactose <=> UDP-glucose. Reaction R00291 (ADJ73_03475, ADJ73_07470), as in step 1 of module M01004.

Catechol ortho-cleavage, catechol => 3-oxoadipate (module M00568, partly present):
(1) Catechol <=> cis,cis-Muconate. Catechol + Oxygen <=> cis,cis-Muconate (R00817, EC 1.13.11.1). Catalysed by catechol 1,2-dioxygenase: ADJ73_12540.
(2) cis,cis-Muconate <=> (S)-5-Oxo-2,5-dihydrofuran-2-acetate. Reaction R06989. No gene is listed for this step.
(3) (S)-5-Oxo-2,5-dihydrofuran-2-acetate <=> 2-Oxo-2,3-dihydrofuran-5-acetate (R06990, EC 5.3.3.4). Catalysed by muconolactone D-isomerase: ADJ73_12545.
(4) 2-Oxo-2,3-dihydrofuran-5-acetate <=> 3-Oxoadipate. 2-Oxo-2,3-dihydrofuran-5-acetate + H2O <=> 3-Oxoadipate (R02991, EC 3.1.1.24). Catalysed by 3-oxoadipate enol-lactonase / 4-carboxymuconolactone decarboxylase: ADJ73_06015.

Methionine degradation (module M00035, partly present):
(1) L-Methionine <=> S-Adenosyl-L-methionine. Orthophosphate + Diphosphate + S-Adenosyl-L-methionine <=> ATP + L-Methionine + H2O (R00177, EC 2.5.1.6). Catalysed by S-adenosylmethionine synthetase: ADJ73_11285.
(2) S-Adenosyl-L-methionine <=> S-Adenosyl-L-homocysteine. Reaction R04858. No gene is listed for this step.
(3) S-Adenosyl-L-homocysteine <=> L-Homocysteine. S-Adenosyl-L-homocysteine + H2O <=> Adenosine + L-Homocysteine (R00192, EC 3.13.2.1). Catalysed by adenosylhomocysteinase: ADJ73_09060.
(4) L-Serine + L-Homocysteine <=> L-Cystathionine. Reaction R01290. No gene is listed for this step.

Glycogen degradation, glycogen => glucose-6P (module M00855, partly present):
(1) Starch <=> D-Glucose 1-phosphate. Starch + Orthophosphate <=> Amylose + D-Glucose 1-phosphate (R02111, EC 2.4.1.1). Catalysed by glycogen phosphorylase: ADJ73_15550; 4-alpha-glucanotransferase: ADJ73_09680.
(2) D-Glucose 1-phosphate <=> D-Glucose 6-phosphate (R08639, EC 5.4.2.2). Catalysed by phosphoglucomutase: ADJ73_15575.

Lipoic acid biosynthesis, plants and bacteria, octanoyl-ACP => dihydrolipoyl-E2/H (module M00881, partly present):
(1) Octanoyl-[acp] <=> [Lipoyl-carrier protein E2]-N6-octanoyl-L-lysine. Reaction R12427. No gene is listed for this step.
(2) [Lipoyl-carrier protein E2]-N6-octanoyl-L-lysine <=> Enzyme N6-(dihydrolipoyl)lysine. [Lipoyl-carrier protein E2]-N6-octanoyl-L-lysine + [Fe-S] cluster scaffold protein carrying a [4Fe-4S]2+ cluster + 2 S-Adenosyl-L-methionine + 2 Reduced [2Fe-2S] ferredoxin + 8 H+ <=> Enzyme N6-(dihydrolipoyl)lysine + [Fe-S] cluster scaffold protein + 2 Hydrogen sulfide + 4 Fe2+ + 2 L-Methionine + 2 5'-Deoxyadenosine + 2 Oxidized [2Fe-2S] ferredoxin (R12423, EC 2.8.1.8). Catalysed by lipoyl synthase: ADJ73_13925.
(3) From the substrate of step 1: Octanoyl-[acp] <=> [Glycine cleavage system H]-N6-octanoyl-L-lysine. Reaction R12428. No gene is listed for this step.
(4) [Glycine cleavage system H]-N6-octanoyl-L-lysine <=> Dihydrolipoylprotein. [Glycine cleavage system H]-N6-octanoyl-L-lysine + [Fe-S] cluster scaffold protein carrying a [4Fe-4S]2+ cluster + 2 S-Adenosyl-L-methionine + 2 Reduced [2Fe-2S] ferredoxin + 8 H+ <=> Dihydrolipoylprotein + [Fe-S] cluster scaffold protein + 2 Hydrogen sulfide + 4 Fe2+ + 2 L-Methionine + 2 5'-Deoxyadenosine + 2 Oxidized [2Fe-2S] ferredoxin (R12424, EC 2.8.1.8). Catalysed by lipoyl synthase: ADJ73_13925.

Guanine ribonucleotide degradation, GMP => Urate (module M00959, partly present):
(1) GMP <=> Guanosine. GMP + H2O <=> Guanosine + Orthophosphate (R01227, EC 3.1.3.5). Catalysed by 5'-nucleotidase: ADJ73_09585; 5'-nucleotidase: ADJ73_06770.
(2) Guanosine <=> Guanine. Guanosine + Orthophosphate <=> Guanine + alpha-D-Ribose 1-phosphate (R02147, EC 2.4.2.1). Catalysed by purine-nucleoside phosphorylase: ADJ73_16125; purine-nucleoside/S-methyl-5'-thioadenosine phosphorylase / adenosine deaminase: ADJ73_10690.
(3) Guanine <=> Xanthine. Reaction R01676. No gene is listed for this step.
(4) Xanthine <=> Urate. Reaction R02103 or R02107. No gene is listed for this step.

Further reactions:
  Acetoacetyl-[acp] <=> (3R)-3-Hydroxybutanoyl-[acyl-carrier protein]. (3R)-3-Hydroxybutanoyl-[acyl-carrier protein] + NADP+ <=> Acetoacetyl-[acp] + NADPH + H+ (R04533, EC 1.1.1.100). Catalysed by 3-oxoacyl-[acyl-carrier protein] reductase: fabG (ADJ73_02170), ADJ73_06470, ADJ73_12960.
  Butyryl-[acp] + Malonyl-[acyl-carrier protein] <=> 3-Oxohexanoyl-[acp]. Butyryl-[acp] + Malonyl-[acyl-carrier protein] <=> 3-Oxohexanoyl-[acp] + CO2 + Acyl-carrier protein (R04952, EC 2.3.1.179). Catalysed by 3-oxoacyl-[acyl-carrier-protein] synthase II: ADJ73_14140.
  3-Oxohexanoyl-[acp] <=> (3R)-3-Hydroxyhexanoyl-[acyl-carrier protein]. (3R)-3-Hydroxyhexanoyl-[acyl-carrier protein] + NADP+ <=> 3-Oxohexanoyl-[acp] + NADPH + H+ (R04953, EC 1.1.1.100). Catalysed by 3-oxoacyl-[acyl-carrier protein] reductase: fabG, ADJ73_06470, ADJ73_12960.
  Hexanoyl-[acp] + Malonyl-[acyl-carrier protein] <=> 3-Oxooctanoyl-[acp]. Hexanoyl-[acp] + Malonyl-[acyl-carrier protein] <=> 3-Oxooctanoyl-[acp] + CO2 + Acyl-carrier protein (R04957, EC 2.3.1.179). Catalysed by 3-oxoacyl-[acyl-carrier-protein] synthase II: ADJ73_14140.
  3-Oxooctanoyl-[acp] <=> (3R)-3-Hydroxyoctanoyl-[acyl-carrier protein]. (3R)-3-Hydroxyoctanoyl-[acyl-carrier protein] + NADP+ <=> 3-Oxooctanoyl-[acp] + NADPH + H+ (R04536, EC 1.1.1.100). Catalysed by 3-oxoacyl-[acyl-carrier protein] reductase: fabG, ADJ73_06470, ADJ73_12960.
  Octanoyl-[acp] + Malonyl-[acyl-carrier protein] <=> 3-Oxodecanoyl-[acp]. Octanoyl-[acp] + Malonyl-[acyl-carrier protein] <=> 3-Oxodecanoyl-[acp] + CO2 + Acyl-carrier protein (R04960, EC 2.3.1.179). Catalysed by 3-oxoacyl-[acyl-carrier-protein] synthase II: ADJ73_14140.
  3-Oxodecanoyl-[acp] <=> (3R)-3-Hydroxydecanoyl-[acyl-carrier protein]. (3R)-3-Hydroxydecanoyl-[acyl-carrier protein] + NADP+ <=> 3-Oxodecanoyl-[acp] + NADPH (R04534, EC 1.1.1.100). Catalysed by 3-oxoacyl-[acyl-carrier protein] reductase: fabG, ADJ73_06470, ADJ73_12960.
  Decanoyl-[acp] + Malonyl-[acyl-carrier protein] <=> 3-Oxododecanoyl-[acp]. Decanoyl-[acp] + Malonyl-[acyl-carrier protein] <=> 3-Oxododecanoyl-[acp] + CO2 + Acyl-carrier protein (R04963, EC 2.3.1.179). Catalysed by 3-oxoacyl-[acyl-carrier-protein] synthase II: ADJ73_14140.
  3-Oxododecanoyl-[acp] <=> (3R)-3-Hydroxydodecanoyl-[acyl-carrier protein]. (3R)-3-Hydroxydodecanoyl-[acyl-carrier protein] + NADP+ <=> 3-Oxododecanoyl-[acp] + NADPH + H+ (R04964, EC 1.1.1.100). Catalysed by 3-oxoacyl-[acyl-carrier protein] reductase: fabG, ADJ73_06470, ADJ73_12960.
  Dodecanoyl-[acyl-carrier protein] + Malonyl-[acyl-carrier protein] <=> 3-Oxotetradecanoyl-[acp]. Dodecanoyl-[acyl-carrier protein] + Malonyl-[acyl-carrier protein] <=> 3-Oxotetradecanoyl-[acp] + CO2 + Acyl-carrier protein (R04726, EC 2.3.1.179). Catalysed by 3-oxoacyl-[acyl-carrier-protein] synthase II: ADJ73_14140.
  3-Oxotetradecanoyl-[acp] <=> (3R)-3-Hydroxytetradecanoyl-[acyl-carrier protein]. (3R)-3-Hydroxytetradecanoyl-[acyl-carrier protein] + NADP+ <=> 3-Oxotetradecanoyl-[acp] + NADPH + H+ (R04566, EC 1.1.1.100). Catalysed by 3-oxoacyl-[acyl-carrier protein] reductase: fabG, ADJ73_06470, ADJ73_12960.
  Tetradecanoyl-[acp] + Malonyl-[acyl-carrier protein] <=> 3-Oxohexadecanoyl-[acp]. Tetradecanoyl-[acp] + Malonyl-[acyl-carrier protein] <=> 3-Oxohexadecanoyl-[acp] + CO2 + Acyl-carrier protein (R04968, EC 2.3.1.179). Catalysed by 3-oxoacyl-[acyl-carrier-protein] synthase II: ADJ73_14140.
  3-Oxohexadecanoyl-[acp] <=> (3R)-3-Hydroxypalmitoyl-[acyl-carrier protein]. (3R)-3-Hydroxypalmitoyl-[acyl-carrier protein] + NADP+ <=> 3-Oxohexadecanoyl-[acp] + NADPH + H+ (R04543, EC 1.1.1.100). Catalysed by 3-oxoacyl-[acyl-carrier protein] reductase: fabG, ADJ73_06470, ADJ73_12960.
  3-Hydroxypropionyl-CoA <=> Propenoyl-CoA. 3-Hydroxypropionyl-CoA <=> Propenoyl-CoA + H2O (R03045, EC 4.2.1.17). Catalysed by enoyl-CoA hydratase: ADJ73_08855.
  Propanoyl-CoA <=> (S)-Methylmalonyl-CoA. ATP + Propanoyl-CoA + HCO3- <=> ADP + Orthophosphate + (S)-Methylmalonyl-CoA (R01859, EC 6.4.1.3). Catalysed by acetyl-CoA/propionyl-CoA/long-chain acyl-CoA carboxylase, biotin carboxylase, biotin carboxyl carrier protein: ADJ73_16100; propionyl-CoA/long-chain acyl-CoA carboxylase carboxyl transferase subunit: ADJ73_16035.
  (S)-Methylmalonyl-CoA <=> (R)-Methylmalonyl-CoA. (R)-Methylmalonyl-CoA <=> (S)-Methylmalonyl-CoA (R02765, EC 5.1.99.1). Catalysed by methylmalonyl-CoA/ethylmalonyl-CoA epimerase: ADJ73_15640.
  (R)-Methylmalonyl-CoA <=> Succinyl-CoA (R00833, EC 5.4.99.2). Catalysed by methylmalonyl-CoA mutase, N-terminal domain: ADJ73_16275.
  L-Malyl-CoA <=> Acetyl-CoA + Glyoxylate (R00473, EC 4.1.3.24). Catalysed by malyl-CoA/(S)-citramalyl-CoA lyase: ADJ73_02415.
  Propanoyl-CoA <=> L-erythro-3-Methylmalyl-CoA. Propanoyl-CoA + Glyoxylate <=> L-erythro-3-Methylmalyl-CoA (R00934, EC 4.1.3.24). Catalysed by malyl-CoA/(S)-citramalyl-CoA lyase: ADJ73_02415.
  L-erythro-3-Methylmalyl-CoA <=> 2-Methylfumaryl-CoA. L-erythro-3-Methylmalyl-CoA <=> 2-Methylfumaryl-CoA + H2O (R05076, EC 4.2.1.148). Catalysed by 2-methylfumaryl-CoA hydratase: ADJ73_08750.
  (3S)-Citramalyl-CoA <=> Acetyl-CoA + Pyruvate (R00237, EC 4.1.3.25). Catalysed by malyl-CoA/(S)-citramalyl-CoA lyase: ADJ73_02415.
  Long-chain trans-2-enoyl-[acyl-carrier protein] => Long-chain acyl-[acyl-carrier protein]. Long-chain acyl-[acyl-carrier protein] + NAD+ <=> Long-chain trans-2-enoyl-[acyl-carrier protein] + NADH + H+ (R13261, EC 1.3.1.118). Catalysed by meromycolic acid enoyl-[acyl-carrier protein] reductase: ADJ73_12955.
  Very-long-chain trans-2-enoyl-[acyl-carrier protein] => Very-long-chain acyl-[acyl-carrier protein]. Very-long-chain acyl-[acyl-carrier protein] + NAD+ <=> Very-long-chain trans-2-enoyl-[acyl-carrier protein] + NADH + H+ (R13265, EC 1.3.1.118). Catalysed by meromycolic acid enoyl-[acyl-carrier protein] reductase: ADJ73_12955.
  Ultra-long-chain mono-unsaturated trans-2-enoyl-[acyl-carrier protein] <=> Ultra-long-chain mono-unsaturated acyl-[acyl-carrier protein]. Ultra-long-chain mono-unsaturated acyl-[acyl-carrier protein] + NAD+ <=> Ultra-long-chain mono-unsaturated trans-2-enoyl-[acyl-carrier protein] + NADH + H+ (R13269, EC 1.3.1.118). Catalysed by meromycolic acid enoyl-[acyl-carrier protein] reductase: ADJ73_12955.
  Ultra-long-chain di-unsaturated trans-2-enoyl-[acyl-carrier protein] <=> Ultra-long-chain di-unsaturated acyl-[acyl-carrier protein]. Ultra-long-chain di-unsaturated acyl-[acyl-carrier protein] + NAD+ <=> Ultra-long-chain di-unsaturated trans-2-enoyl-[acyl-carrier protein] + NADH + H+ (R13273, EC 1.3.1.118). Catalysed by meromycolic acid enoyl-[acyl-carrier protein] reductase: ADJ73_12955.
  3-Oxo-OPC8-CoA <=> OPC6-CoA. OPC6-CoA + Acetyl-CoA <=> CoA + 3-Oxo-OPC8-CoA (R07891, EC 2.3.1.16). Catalysed by acetyl-CoA acyltransferase: ADJ73_13165.
  3-Oxo-OPC6-CoA <=> OPC4-CoA. OPC4-CoA + Acetyl-CoA <=> CoA + 3-Oxo-OPC6-CoA (R07895, EC 2.3.1.16). Catalysed by acetyl-CoA acyltransferase: ADJ73_13165.
  3-Oxo-OPC4-CoA <=> (+)-7-Isojasmonic acid CoA. (+)-7-Isojasmonic acid CoA + Acetyl-CoA <=> CoA + 3-Oxo-OPC4-CoA (R07899, EC 2.3.1.16). Catalysed by acetyl-CoA acyltransferase: ADJ73_13165.
  (2S)-Ethylmalonyl-CoA <=> (2R)-Ethylmalonyl-CoA (R09979, EC 5.1.99.1). Catalysed by methylmalonyl-CoA/ethylmalonyl-CoA epimerase: ADJ73_15640.
  (2R)-Ethylmalonyl-CoA <=> (2S)-Methylsuccinyl-CoA (R09292, EC 5.4.99.63). Catalysed by ethylmalonyl-CoA mutase: ADJ73_15700.
  2-Oxoglutarate <=> L-Glutamate. L-Glutamate + NADP+ + H2O <=> 2-Oxoglutarate + Ammonia + NADPH + H+ (R00248, EC 1.4.1.13, 1.4.1.4). Catalysed by glutamate dehydrogenase (NADP+): ADJ73_02220; glutamate synthase (NADPH) large chain: ADJ73_11440; glutamate synthase (NADPH) small chain: gltD (ADJ73_11445).
  D-Erythrose 4-phosphate + Glycerone phosphate <=> Sedoheptulose 1,7-bisphosphate. Sedoheptulose 1,7-bisphosphate <=> Glycerone phosphate + D-Erythrose 4-phosphate (R01829, EC 4.1.2.13). Catalysed by fructose-bisphosphate aldolase, class II: ADJ73_01785.
  5'-Methylthioadenosine <=> S-Methyl-5-thio-D-ribose 1-phosphate. 5'-Methylthioadenosine + Orthophosphate <=> Adenine + S-Methyl-5-thio-D-ribose 1-phosphate (R01402, EC 2.4.2.28). Catalysed by purine-nucleoside/S-methyl-5'-thioadenosine phosphorylase / adenosine deaminase: ADJ73_10690.
  Dolichyl phosphate D-mannose + [Protein]-L-serine <=> (Man)1 (Ser/Thr)1. Dolichyl phosphate D-mannose + [Protein]-L-serine <=> Dolichyl phosphate + G13027 (R07620, EC 2.4.1.109). Catalysed by dolichyl-phosphate-mannose-protein mannosyltransferase: ADJ73_00695.
  5-Oxopentanoate <=> Glutarate. 5-Oxopentanoate + NAD+ + H2O <=> Glutarate + NADH + H+ (R02401, EC 1.2.1.20). Catalysed by succinate-semialdehyde dehydrogenase / glutarate-semialdehyde dehydrogenase: gabD2, ADJ73_04470.
  (S)-2-Hydroxyglutarate <=> 2-Oxoglutarate. (S)-2-Hydroxyglutarate + Quinone <=> 2-Oxoglutarate + Hydroquinone (R12217, EC 1.1.5.13). Catalysed by (S)-2-hydroxyglutarate dehydrogenase: ADJ73_06720.
  L-2-Aminoadipate <=> 2-Oxoadipate. L-2-Aminoadipate + 2-Oxoglutarate <=> 2-Oxoadipate + L-Glutamate (R01939, EC 2.6.1.39). Catalysed by 2-aminoadipate transaminase: ADJ73_04460, ADJ73_05280.
  Hydroxypyruvate <=> D-Glycerate. D-Glycerate + NAD+ <=> Hydroxypyruvate + NADH + H+ (R01388, EC 1.1.1.26). Catalysed by glyoxylate reductase: ADJ73_02325.
  D-Glycerate <=> 2-Phospho-D-glycerate. D-Glycerate + ATP <=> 2-Phospho-D-glycerate + ADP (R08572, EC 2.7.1.165). Catalysed by glycerate 2-kinase: ADJ73_02355, ADJ73_13680.
  2-Phosphoglycolate <=> Glycolate. 2-Phosphoglycolate + H2O <=> Glycolate + Orthophosphate (R01334, EC 3.1.3.18). Catalysed by phosphoglycolate phosphatase: ADJ73_01590, ADJ73_13010.
  Glycolate + Oxygen <=> Glyoxylate + Hydrogen peroxide (R00475, EC 1.1.3.15). Catalysed by glycolate dehydrogenase FAD-linked subunit: ADJ73_02400, ADJ73_09835.
  Glyoxylate + L-Glutamate <=> 2-Oxoglutarate + Glycine. Glycine + 2-Oxoglutarate <=> Glyoxylate + L-Glutamate (R00372, EC 2.6.1.-). Catalysed by 2-aminoadipate transaminase: ADJ73_04460, ADJ73_05280.
  Glyoxylate <=> Glycine. L-Alanine + Glyoxylate <=> Pyruvate + Glycine (R00369, EC 2.6.1.-). Catalysed by 2-aminoadipate transaminase: ADJ73_04460, ADJ73_05280.
  Malonyl-[acp] methyl ester <=> 3-Ketoglutaryl-[acp] methyl ester. Malonyl-[acp] methyl ester + Malonyl-[acyl-carrier protein] <=> 3-Ketoglutaryl-[acp] methyl ester + CO2 + Acyl-carrier protein (R10115, EC 2.3.1.179). Catalysed by 3-oxoacyl-[acyl-carrier-protein] synthase II: ADJ73_14140.
  3-Ketoglutaryl-[acp] methyl ester <=> 3-Hydroxyglutaryl-[acp] methyl ester. 3-Ketoglutaryl-[acp] methyl ester + NADPH + H+ <=> 3-Hydroxyglutaryl-[acp] methyl ester + NADP+ (R10116, EC 1.1.1.100). Catalysed by 3-oxoacyl-[acyl-carrier protein] reductase: fabG, ADJ73_06470, ADJ73_12960.
  Glutaryl-[acp] methyl ester <=> 3-Ketopimeloyl-[acp] methyl ester. Glutaryl-[acp] methyl ester + Malonyl-[acyl-carrier protein] <=> 3-Ketopimeloyl-[acp] methyl ester + CO2 + Acyl-carrier protein (R10119, EC 2.3.1.179). Catalysed by 3-oxoacyl-[acyl-carrier-protein] synthase II: ADJ73_14140.
  3-Ketopimeloyl-[acp] methyl ester <=> 3-Hydroxypimeloyl-[acp] methyl ester. 3-Ketopimeloyl-[acp] methyl ester + NADPH + H+ <=> 3-Hydroxypimeloyl-[acp] methyl ester + NADP+ (R10120, EC 1.1.1.100). Catalysed by 3-oxoacyl-[acyl-carrier protein] reductase: fabG, ADJ73_06470, ADJ73_12960.
  2-Methoxy-6-all-trans-polyprenyl-1,4-benzoquinol <=> 5-Methoxy-2-methyl-3-(all-trans-polyprenyl)benzene-1,4-diol. S-Adenosyl-L-methionine + 2-Methoxy-6-all-trans-polyprenyl-1,4-benzoquinol <=> S-Adenosyl-L-homocysteine + 5-Methoxy-2-methyl-3-(all-trans-polyprenyl)benzene-1,4-diol (R09737, EC 2.1.1.201). Catalysed by demethylmenaquinone methyltransferase / 2-methoxy-6-polyprenyl-1,4-benzoquinol methylase: ADJ73_07705.
  UDP-glucose <=> UDP-glucuronate. UDP-glucose + H2O + 2 NAD+ <=> UDP-glucuronate + 2 NADH + 2 H+ (R00286, EC 1.1.1.22). Catalysed by UDPglucose 6-dehydrogenase: ADJ73_00575.
  trans-Cinnamate <=> cis-3-(3-Carboxyethenyl)-3,5-cyclohexadiene-1,2-diol. trans-Cinnamate + Oxygen + NADH + H+ <=> cis-3-(3-Carboxyethenyl)-3,5-cyclohexadiene-1,2-diol + NAD+ (R06783, EC 1.14.12.19). Catalysed by 3-phenylpropionate/trans-cinnamate dioxygenase ferredoxin reductase component: ADJ73_02600; 3-phenylpropionate/trans-cinnamate dioxygenase ferredoxin component: ADJ73_13070.
  trans-3-Hydroxycinnamate <=> trans-2,3-Dihydroxycinnamate. trans-3-Hydroxycinnamate + Oxygen + NADH + H+ <=> trans-2,3-Dihydroxycinnamate + H2O + NAD+ (R06787, EC 1.14.13.127). Catalysed by 3-(3-hydroxy-phenyl)propionate hydroxylase: ADJ73_04155.
  p-Tolualdehyde <=> Toluate. p-Tolualdehyde + NADP+ + H2O <=> Toluate + NADPH + H+ (R05289, EC 1.2.1.28). Catalysed by benzaldehyde dehydrogenase (NAD): ADJ73_10285.
  2-Methylbenzaldehyde <=> o-Toluate. 2-Methylbenzaldehyde + NADP+ + H2O <=> o-Toluate + NADPH + H+ (R05663, EC 1.2.1.28). Catalysed by benzaldehyde dehydrogenase (NAD): ADJ73_10285.
  3-Methylbenzaldehyde <=> m-Methylbenzoate. 3-Methylbenzaldehyde + NADP+ + H2O <=> m-Methylbenzoate + NADPH + H+ (R05664, EC 1.2.1.28). Catalysed by benzaldehyde dehydrogenase (NAD): ADJ73_10285.
  Nicotinate D-ribonucleotide <=> Deamino-NAD+. ATP + Nicotinate D-ribonucleotide <=> Diphosphate + Deamino-NAD+ (R03005, EC 2.7.7.18). Catalysed by nicotinate-nucleotide adenylyltransferase: ADJ73_10230.
  Deamino-NAD+ <=> NAD+. ATP + Deamino-NAD+ + L-Glutamine + H2O <=> AMP + Diphosphate + NAD+ + L-Glutamate (R00257, EC 6.3.5.1). Catalysed by NAD+ synthase (glutamine-hydrolysing): nadE (ADJ73_03550).
  (Z)-But-2-ene-1,2,3-tricarboxylate <=> (2S,3R)-3-Hydroxybutane-1,2,3-tricarboxylate. (2S,3R)-3-Hydroxybutane-1,2,3-tricarboxylate <=> (Z)-But-2-ene-1,2,3-tricarboxylate + H2O (R04425, EC 4.2.1.99). Catalysed by aconitate hydratase A / 2-methylisocitrate dehydratase: acnA.
  Oxaloacetate <=> L-Aspartate. L-Aspartate + 2-Oxoglutarate <=> Oxaloacetate + L-Glutamate (R00355, EC 2.6.1.1). Catalysed by aspartate aminotransferase: ADJ73_02320.
  Anthraniloyl-CoA <=> 2-Methylquinolin-4-ol. Anthraniloyl-CoA + 2 Malonyl-CoA <=> 2-Methylquinolin-4-ol + 3 CO2 + 3 CoA (R12049, EC 2.3.1.-). Catalysed by acyl carrier protein: ADJ73_14135.
  Indoleglycerol phosphate <=> Indole. Indoleglycerol phosphate <=> Indole + D-Glyceraldehyde 3-phosphate (R02340, EC 4.2.1.20). Catalysed by tryptophan synthase alpha chain: ADJ73_11420; tryptophan synthase beta chain: ADJ73_11415.
  Nitrite <=> Nitric oxide. Nitric oxide + H2O + Ferricytochrome c <=> Nitrite + Ferrocytochrome c + H+ (R00783, EC 1.7.2.1). Catalysed by nitrite reductase (NO-forming): ADJ73_10565.
  Nitrite <=> Nitric oxide. Nitric oxide + H2O + Oxidized azurin <=> Nitrite + Reduced azurin + H+ (R00785, EC 1.7.2.1). Catalysed by nitrite reductase (NO-forming): ADJ73_10565.
  Nitric oxide <=> Nitrous oxide. 2 Nitric oxide + 2 Ferrocytochrome c + 2 H+ <=> Nitrous oxide + 2 Ferricytochrome c + H2O (R00294, EC 1.7.2.5). Catalysed by nitric oxide reductase subunit B: ADJ73_02090.
  7,8-Dihydroneopterin 3'-triphosphate <=> 6-Carboxy-5,6,7,8-tetrahydropterin. 7,8-Dihydroneopterin 3'-triphosphate + H2O <=> 6-Carboxy-5,6,7,8-tetrahydropterin + Acetaldehyde + Triphosphate (R09959, EC 4.1.2.50). Catalysed by 6-pyruvoyltetrahydropterin/6-carboxytetrahydropterin synthase: ADJ73_01570.
  Acetate <=> Acetyl-CoA. ATP + Acetate + CoA <=> AMP + Diphosphate + Acetyl-CoA (R00235, EC 6.2.1.1). Catalysed by acetyl-CoA synthetase: ADJ73_02485, ADJ73_15180.
  5,10-Methylenetetrahydrofolate <=> 5-Methyltetrahydrofolate. 5-Methyltetrahydrofolate + NAD+ <=> 5,10-Methylenetetrahydrofolate + NADH + H+ (R07168, EC 1.5.1.54). Catalysed by methylenetetrahydrofolate reductase (NADH): ADJ73_13480.
  2-Oxo-3-hydroxy-4-phosphobutanoate <=> O-Phospho-4-hydroxy-L-threonine. O-Phospho-4-hydroxy-L-threonine + 2-Oxoglutarate <=> 2-Oxo-3-hydroxy-4-phosphobutanoate + L-Glutamate (R05085, EC 2.6.1.52). Catalysed by phosphoserine aminotransferase: ADJ73_00845.
  Pyridoxine phosphate <=> Pyridoxal phosphate. Pyridoxine phosphate + Oxygen <=> Hydrogen peroxide + Pyridoxal phosphate (R00278, EC 1.4.3.5). Catalysed by pyridoxamine 5'-phosphate oxidase: ADJ73_00830.
